AGORA2 Escherichia coli P0305260 3: Methionine and cysteine metabolism
Organism: Escherichia coli P0305260 3
20 reactions and 21 genes.

reaction | equation | compartment | EC | gene rule | PMID
Methyltransferase | 5 Methyltetrahydropteroyltri L glutamate + S-Adenosyl-L-homocysteine + H+ <-> S-Adenosyl-L-methionine + Tetrahydropteroyltri L glutamate | cytosol | 2.1.1.- | ECP03052603_RS20770 | -
S-adenosylhomocysteine nucleosidase reversible | S-Adenosyl-L-homocysteine + H2O <-> Adenine + S-Ribosyl-L-homocysteine | cytosol | 3.2.2.9 | ECP03052603_RS00745 and ECP03052603_RS00745 | -
S-ribosylhomocysteine cleavage enzyme | S-Ribosyl-L-homocysteine -> 4,5-dihydroxy-2,3-pentanedione + L-homocysteine | cytosol | 4.4.1.21 | ECP03052603_RS14685 | -
Cystathionine Beta-Synthase | L-homocysteine + L-serine -> L-cystathionine + H2O | cytosol | 4.2.1.22 | 1116192.3.2607_5.peg or 1116192.3.2615_7.peg | -
cystathionine b-lyase | L-cystathionine + H2O -> L-homocysteine + Ammonium + Pyruvate | cytosol | 4.4.1.8 | ECP03052603_RS16430 | -
Methionine Synthase | 5-Methyltetrahydrofolate + L-homocysteine -> H+ + L-methionine + 5,6,7,8-Tetrahydrofolate | cytosol | 2.1.1.13 | 1116192.3.4280.peg | -
Methionine Adenosyltransferase | ATP + H2O + L-methionine -> S-Adenosyl-L-methionine + phosphate + Diphosphate | cytosol | 2.5.1.6 | ECP03052603_RS16020 | -
L-methionine-S-oxide reductase, reversible | L-Methionine Sulfoxide + Reduced thioredoxin <-> H2O + L-methionine + Oxidized thioredoxin | cytosol | 1.8.4.13, 1.8.4.14 | ECP03052603_RS22920 | -
cysteine synthase (Thiosulfate) | O-Acetyl-L-serine + Reduced thioredoxin + thiosulfate(2-) <-> Acetate + L-cysteine + H+ + Sulfite + Oxidized thioredoxin | cytosol | 2.5.1.47 | ECP03052603_RS13335 | -
Cysteine Desulfhydrase | L-cysteine + H2O -> Hydrogen sulfide + Ammonium + Pyruvate | cytosol | 4.4.1.1 | ECP03052603_RS16430 | -
cysteine synthase | O-Acetyl-L-serine + Hydrogen sulfide -> Acetate + L-cysteine + H+ | cytosol | 2.5.1.47 | 1116192.3.2607_5.peg or 1116192.3.2615_7.peg | -
O-Acetyl-L-homoserine succinate-lyase (adding cysteine) | O-Acetyl-L-homoserine + L-cysteine -> Acetate + L-cystathionine + H+ | cytosol | 2.5.1.48 | 1116192.3.4203.peg | -
O-succinylhomoserine lyase reversible | L-cysteine + O-Succinyl-L-homoserine <-> L-cystathionine + H+ + Succinate | cytosol | 4.2.99.9 | ECP03052603_RS21330 | -
O-succinylhomoserine lyase (elimination), reversible | H2O + O-Succinyl-L-homoserine <-> 2-Oxobutanoate + H+ + Ammonium + Succinate | cytosol | 4.2.99.9 | ECP03052603_RS21330 | -
5 methyltetrahydropteroyltriglutamate homocysteine S methyltransferase | 5 Methyltetrahydropteroyltri L glutamate + L-homocysteine -> L-methionine + Tetrahydropteroyltri L glutamate | cytosol | 2.1.1.14 | 1116192.3.4087_18.peg | -
homoserine O-succinyltransferase | L-homoserine + Succinyl-CoA -> CoA + O-Succinyl-L-homoserine | cytosol | 2.3.1.46 | 1116192.3.4273.peg | -
RE3009C | Phosphoadenosine phosphosulfate + Reduced thioredoxin -> 2 H+ + adenosine 3,5-bismonophosphate(4-) + Sulfite + Oxidized thioredoxin | cytosol | - | unknown gene and ECP03052603_RS15110 | -
Serine acetyltransferase (EC 2.3.1.30) | Acetyl-CoA + L-serine -> O-Acetyl-L-serine + CoA | cytosol | 2.3.1.30 | 1116192.3.3838_1.peg or 1116192.3.421_4.peg | -
2-keto-4-methylthiobutyrate transamination | 2-keto-4-methylthiobutyrate + L-glutamate -> 2-Oxoglutarate + L-methionine | cytosol | 2.6.1.5, 2.6.1.57 | ECP03052603_RS03415 | -
L-Serine Ammonia-Lyase Ec:4.3.1.17 | L-serine -> Ammonium + Pyruvate | cytosol | 4.3.1.17 | (ECP03052603_RS16970 or ECP03052603_RS09955 or ECP03052603_RS15285) and (ECP03052603_RS15285 or ECP03052603_RS16970 or ECP03052603_RS09955) | -